pyruvate fermentation to (R)-acetoin II in an organism or community that the file does not name
Subsystem of Mada85 (Talon-Jost/SynCom), a genome-scale metabolic model of an organism or community that the file does not name. It holds 7 reactions and 3 genes.

1. pyruvate:pyruvate acetaldehydetransferase (decarboxylating) (rxn00003_c0), EC 2.2.1.6, 4.1.3.18
   H+ + 2 Pyruvate => CO2 + ALCTT  (cytosol)
   Genes: gnl_DSMZ_unitig_0_quiver_consensus_932292_934139 and gnl_DSMZ_unitig_0_quiver_consensus_934206_934682
   KEGG R00006; MetaNetX MNXR106335

2. 2-Acetolactate pyruvate-lyase (carboxylating) (rxn02185_c0), EC 2.2.1.6, 4.1.3.18
   ALCTT + TPP <=> Pyruvate + 2-Hydroxyethyl-ThPP  (cytosol)
   Genes: gnl_DSMZ_unitig_0_quiver_consensus_932292_934139 and gnl_DSMZ_unitig_0_quiver_consensus_934206_934682
   KEGG R03050; MetaNetX MNXR107912

3. pyruvate:thiamin diphosphate acetaldehydetransferase (decarboxylating) (rxn00011_c0), EC 1.2.4.1
   H+ + Pyruvate + TPP => CO2 + 2-Hydroxyethyl-ThPP  (cytosol)
   Genes: gnl_DSMZ_unitig_0_quiver_consensus_2909729_2908749 and gnl_DSMZ_unitig_0_quiver_consensus_932292_934139 and gnl_DSMZ_unitig_0_quiver_consensus_934206_934682
   KEGG R00014; MetaNetX MNXR102428

4. (S)-2-Aceto-2-hydroxybutanoate pyruvate-lyase (carboxylating) (rxn03194_c0), EC 2.2.1.6, 4.1.3.18
   2-Hydroxyethyl-ThPP + 2-Oxobutyrate <=> TPP + 2-Aceto-2-hydroxybutanoate  (cytosol)
   Genes: gnl_DSMZ_unitig_0_quiver_consensus_932292_934139 and gnl_DSMZ_unitig_0_quiver_consensus_934206_934682

5. (S)-2-Acetolactate pyruvate-lyase (carboxylating) (rxn15491_c0), EC 2.2.1.6, 4.1.3.18
   TPP + (2S)-2-hydroxy-2-methyl-3-oxobutanoate <=> Pyruvate + 2-Hydroxyethyl-ThPP  (cytosol)
   Genes: gnl_DSMZ_unitig_0_quiver_consensus_932292_934139 and gnl_DSMZ_unitig_0_quiver_consensus_934206_934682

6. pyruvate:2-oxobutanoate acetaldehydetransferase (decarboxylating) (rxn08043_c0), EC 2.2.1.6, 4.1.3.18
   H+ + Pyruvate + 2-Oxobutyrate => CO2 + 2-Aceto-2-hydroxybutanoate  (cytosol)
   Genes: gnl_DSMZ_unitig_0_quiver_consensus_932292_934139 and gnl_DSMZ_unitig_0_quiver_consensus_934206_934682

7. pyruvate:pyruvate acetaldehydetransferase (decarboxylating) (rxn15021_c0), EC 2.2.1.6, 4.1.3.18
   H+ + 2 Pyruvate => CO2 + (2S)-2-hydroxy-2-methyl-3-oxobutanoate  (cytosol)
   Genes: gnl_DSMZ_unitig_0_quiver_consensus_932292_934139 and gnl_DSMZ_unitig_0_quiver_consensus_934206_934682